One subsystem of iCN718 strain model 470.1865, a genome-scale metabolic model of Acinetobacter baumannii strain 470.1865: 3 reactions and 3 genes.

reaction | equation | compartment | EC | gene rule | PMID
Fumarate reversible transport via symport | Fumarate [extracellular space] + H+ [extracellular space] -> Fumarate [cytosol] + H+ [cytosol] | several | - | ABAYE2858 | -
Fumarate transport via proton symport (2 H) | Fumarate [extracellular space] + 2 H+ [extracellular space] -> Fumarate [cytosol] + 2 H+ [cytosol] | several | - | ABAYE1360 or ABAYE1202 | -
Succinate:fumarate antiporter | Fumarate [extracellular space] + Succinate [cytosol] -> Fumarate [cytosol] + Succinate [extracellular space] | several | - | - | -

Subsystem: FUM transport